Rhodosporidium toruloides-GEM_v1.3.0 (SysBioChalmers/MESBcourse): N-Glycan biosynthesis
Organism: Rhodotorula toruloides NP11
21 reactions and 11 genes.
The model file names no subsystems; reactions are grouped by the subsystem or pathway that their identifiers have in BiGG, VMH, KEGG or MetaCyc, so a group may be only a fragment of its pathway.

1. beta-1,4 mannosyltransferase, EC 2.4.1.142
   26.7289 prot_M7XRC2 + GDP-alpha-D-mannose + N,N'-diacetylchitobiosyldiphosphodolichol => beta-D-mannosyldiacetylchitobiosyldiphosphodolichol + GDP  (cytoplasm)
   Genes: RHTO_08101
   Note: Included by getModelFromHomology

2. dolichol kinase, EC 2.7.1.108
   42.5699 prot_M7XQ21 + CTP + dolichol => CDP + dolichyl phosphate + H+  (cytoplasm)
   Genes: RHTO_00452
   Note: Included by getModelFromHomology

3. dolichyl-phosphate D-mannosyltransferase, EC 2.4.1.83
   0.162028 prot_M7WJE8 [cytoplasm] + dolichyl phosphate [cytoplasm] + GDP-alpha-D-mannose [cytoplasm] => dolichyl D-mannosyl phosphate [endoplasmic reticulum] + GDP [cytoplasm]
   Genes: RHTO_06635
   Note: Included by getModelFromHomology

4. Alpha-1,2-mannosyltransferase ALG9 (EC 2.4.1.259) (EC 2.4.1.261) (Asparagine-linked glycosylation protein 9) (Dol-P-Man:Man(6)GlcNAc(2)-PP-Dol alpha-1,2-mannosyltransferase) (Dol-P-Man:Man(8)GlcNAc(2)-PP-Dol alpha-1,2-mannosyltransferase)
   11.7898 prot_M7XZX7 [cytoplasm] + dolichyl D-mannosyl phosphate [endoplasmic reticulum] + G10595 [endoplasmic reticulum] => dolichyl phosphate [endoplasmic reticulum] + H+ [endoplasmic reticulum] + G10596 [endoplasmic reticulum]
   Genes: RHTO_00321
   Note: Included by getModelFromHomology

5. UDP-N-acetyl-D-glucosamine:dolichyl-phosphate N-acetyl-D-glucosamine phosphotransferase, EC 2.7.8.15
   10.917 prot_M7XFP4 [cytoplasm] + dolichyl phosphate [endoplasmic reticulum] + UDP-N-acetyl-alpha-D-glucosamine [endoplasmic reticulum] => N-Acetyl-D-glucosaminyldiphosphodolichol [endoplasmic reticulum] + UMP [endoplasmic reticulum]
   Genes: RHTO_05521
   Note: Included by getModelFromHomology

6. UDP-N-acetyl-D-glucosamine:dolichyl-phosphate N-acetyl-D-glucosamine phosphotransferase (reversible), EC 2.7.8.15
   10.8332 prot_M7XFP4 [cytoplasm] + N-Acetyl-D-glucosaminyldiphosphodolichol [endoplasmic reticulum] + UMP [endoplasmic reticulum] => dolichyl phosphate [endoplasmic reticulum] + UDP-N-acetyl-alpha-D-glucosamine [endoplasmic reticulum]
   Genes: RHTO_05521
   Note: Included by getModelFromHomology

7. Alpha-1,2-mannosyltransferase ALG9 (EC 2.4.1.259) (EC 2.4.1.261) (Asparagine-linked glycosylation protein 9) (Dol-P-Man:Man(6)GlcNAc(2)-PP-Dol alpha-1,2-mannosyltransferase) (Dol-P-Man:Man(8)GlcNAc(2)-PP-Dol alpha-1,2-mannosyltransferase) (reversible)
   23.8646 prot_M7XZX7 [cytoplasm] + dolichyl phosphate [endoplasmic reticulum] + H+ [endoplasmic reticulum] + G10596 [endoplasmic reticulum] => dolichyl D-mannosyl phosphate [endoplasmic reticulum] + G10595 [endoplasmic reticulum]
   Genes: RHTO_00321
   Note: Included by getModelFromHomology

8. Dol-P-Man:Man(7)GlcNAc(2)-PP-Dol alpha-1,6-mannosyltransferase (EC 2.4.1.260) (Asparagine-linked glycosylation protein 12) (Dolichyl-P-Man:Man(7)GlcNAc(2)-PP-dolichyl-alpha-1,6-mannosyltransferase) (Extracellular mutant protein 39) (Mannosyltransferase ALG12)
   12.1044 prot_M7WLF3 [cytoplasm] + dolichyl D-mannosyl phosphate [endoplasmic reticulum] + G10596 [endoplasmic reticulum] => dolichyl phosphate [endoplasmic reticulum] + G10597 [endoplasmic reticulum]
   Genes: RHTO_05449
   Note: Included by getModelFromHomology

9. Dol-P-Man:Man(7)GlcNAc(2)-PP-Dol alpha-1,6-mannosyltransferase (EC 2.4.1.260) (Asparagine-linked glycosylation protein 12) (Dolichyl-P-Man:Man(7)GlcNAc(2)-PP-dolichyl-alpha-1,6-mannosyltransferase) (Extracellular mutant protein 39) (Mannosyltransferase ALG12) (reversible)
   18.5768 prot_M7WLF3 [cytoplasm] + dolichyl phosphate [endoplasmic reticulum] + G10597 [endoplasmic reticulum] => dolichyl D-mannosyl phosphate [endoplasmic reticulum] + G10596 [endoplasmic reticulum]
   Genes: RHTO_05449
   Note: Included by getModelFromHomology

10. dolichyl beta-D-glucosyl phosphate:D-Glc-alpha-(1->3)-D-Man-alpha-(1->2)-D-Man-alpha-(1->2)-D-Man-alpha-(1->3)-[D-Man-alpha-(1->2)-D-Man-alpha-(1->3)-[D-Man-alpha-(1->2)-D-Man-alpha-(1->6)]-D-Man-alpha-(1->6)]-D-Man-beta-(1->4)-D-GlcNAc-beta-(1->4)-D-GlcNAc-diphosphodolichol alpha-1,3-glucosyltransferase (reversible), EC 2.4.1.265
   11.8097 prot_M7XKZ3 [cytoplasm] + dolichyl phosphate [endoplasmic reticulum] + H+ [endoplasmic reticulum] + G10599 [endoplasmic reticulum] => Dolichyl beta-D-glucosyl phosphate [endoplasmic reticulum] + G10598 [endoplasmic reticulum]
   Genes: RHTO_02439
   Note: Included by getModelFromHomology

11. dolichyl beta-D-glucosyl phosphate:D-Glc-alpha-(1->3)-D-Man-alpha-(1->2)-D-Man-alpha-(1->2)-D-Man-alpha-(1->3)-[D-Man-alpha-(1->2)-D-Man-alpha-(1->3)-[D-Man-alpha-(1->2)-D-Man-alpha-(1->6)]-D-Man-alpha-(1->6)]-D-Man-beta-(1->4)-D-GlcNAc-beta-(1->4)-D-GlcNAc-diphosphodolichol alpha-1,3-glucosyltransferase, EC 2.4.1.265
   22.3824 prot_M7XKZ3 [cytoplasm] + Dolichyl beta-D-glucosyl phosphate [endoplasmic reticulum] + G10598 [endoplasmic reticulum] => dolichyl phosphate [endoplasmic reticulum] + H+ [endoplasmic reticulum] + G10599 [endoplasmic reticulum]
   Genes: RHTO_02439
   Note: Included by getModelFromHomology

12. UDPglucose:dolichyl-phosphate beta-D-glucosyltransferase, EC 2.4.1.117
   32.2005 prot_M7WWG0 [cytoplasm] + dolichyl phosphate [endoplasmic reticulum] + UDP-D-glucose [endoplasmic reticulum] => UDP [endoplasmic reticulum] + Dolichyl beta-D-glucosyl phosphate [endoplasmic reticulum]
   Genes: RHTO_00715
   Note: Included by getModelFromHomology

13. UDPglucose:dolichyl-phosphate beta-D-glucosyltransferase (reversible), EC 2.4.1.117
   30.1688 prot_M7WWG0 [cytoplasm] + UDP [endoplasmic reticulum] + Dolichyl beta-D-glucosyl phosphate [endoplasmic reticulum] => dolichyl phosphate [endoplasmic reticulum] + UDP-D-glucose [endoplasmic reticulum]
   Genes: RHTO_00715
   Note: Included by getModelFromHomology

14. Glucosidase 2 subunit alpha (EC 3.2.1.84) (Alpha-glucosidase II subunit alpha) (Glucosidase II subunit alpha) (Reversal of TOR2 lethality protein 2)
   0.336535 prot_M7XJ24 [cytoplasm] + H2O [endoplasmic reticulum] + G00171 [endoplasmic reticulum] => D-glucose [endoplasmic reticulum] + G00010 [endoplasmic reticulum]
   Genes: RHTO_06958
   Note: Included by getModelFromHomology

15. Glucosidase 2 subunit alpha (EC 3.2.1.84) (Alpha-glucosidase II subunit alpha) (Glucosidase II subunit alpha) (Reversal of TOR2 lethality protein 2) (reversible)
   0.336535 prot_M7XJ24 [cytoplasm] + D-glucose [endoplasmic reticulum] + G00010 [endoplasmic reticulum] => H2O [endoplasmic reticulum] + G00171 [endoplasmic reticulum]
   Genes: RHTO_06958
   Note: Included by getModelFromHomology

16. Glucosidase 2 subunit alpha (EC 3.2.1.84) (Alpha-glucosidase II subunit alpha) (Glucosidase II subunit alpha) (Reversal of TOR2 lethality protein 2) (reversible)
   0.336535 prot_M7XJ24 [cytoplasm] + D-glucose [endoplasmic reticulum] + G00011 [endoplasmic reticulum] => H2O [endoplasmic reticulum] + G00010 [endoplasmic reticulum]
   Genes: RHTO_06958
   Note: Included by getModelFromHomology

17. Glucosidase 2 subunit alpha (EC 3.2.1.84) (Alpha-glucosidase II subunit alpha) (Glucosidase II subunit alpha) (Reversal of TOR2 lethality protein 2)
   0.336535 prot_M7XJ24 [cytoplasm] + H2O [endoplasmic reticulum] + G00010 [endoplasmic reticulum] => D-glucose [endoplasmic reticulum] + G00011 [endoplasmic reticulum]
   Genes: RHTO_06958
   Note: Included by getModelFromHomology

18. Endoplasmic reticulum mannosyl-oligosaccharide 1,2-alpha-mannosidase (EC 3.2.1.113) (ER alpha-1,2-mannosidase) (Man(9)-alpha-mannosidase), EC 3.2.1.-
   2.51221e-06 prot_M7X6L5 [cytoplasm] + 4 H2O [endoplasmic reticulum] + G00011 [endoplasmic reticulum] => G00012 [endoplasmic reticulum] + 4 D-mannose [endoplasmic reticulum]
   Genes: RHTO_00429
   Note: Included by getModelFromHomology

19. Endoplasmic reticulum mannosyl-oligosaccharide 1,2-alpha-mannosidase (EC 3.2.1.113) (ER alpha-1,2-mannosidase) (Man(9)-alpha-mannosidase) (reversible), EC 3.2.1.-
   3.42359 prot_M7X6L5 [cytoplasm] + G00012 [endoplasmic reticulum] + 4 D-mannose [endoplasmic reticulum] => 4 H2O [endoplasmic reticulum] + G00011 [endoplasmic reticulum]
   Genes: RHTO_00429
   Note: Included by getModelFromHomology

20. Dolichyl-diphosphooligosaccharide--protein glycosyltransferase subunit STT3 (Oligosaccharyl transferase subunit STT3) (EC 2.4.99.18)
   2141.26 prot_M7XAZ3 [cytoplasm] + Protein asparagine [endoplasmic reticulum] + G00008 [endoplasmic reticulum] => H+ [endoplasmic reticulum] + Dolichyl diphosphate [endoplasmic reticulum] + G00009 [endoplasmic reticulum]
   Genes: RHTO_02269
   Note: Included by getModelFromHomology

21. Dolichyl-diphosphooligosaccharide--protein glycosyltransferase subunit STT3 (Oligosaccharyl transferase subunit STT3) (EC 2.4.99.18) (reversible)
   2141.26 prot_M7XAZ3 [cytoplasm] + H+ [endoplasmic reticulum] + Dolichyl diphosphate [endoplasmic reticulum] + G00009 [endoplasmic reticulum] => Protein asparagine [endoplasmic reticulum] + G00008 [endoplasmic reticulum]
   Genes: RHTO_02269
   Note: Included by getModelFromHomology

Genes: RHTO_08101, RHTO_00452, RHTO_06635, RHTO_06958, RHTO_05521, RHTO_02269, RHTO_00429, RHTO_00321, RHTO_05449, RHTO_02439, RHTO_00715